One subsystem of model_uvarum (saranicolesousa/S4WC), a genome-scale metabolic model of an organism or community that the file does not name: 3 reactions and 3 genes.
The model file names no subsystems; reactions are grouped by the subsystem or pathway that their identifiers have in BiGG, VMH, KEGG or MetaCyc, so a group may be only a fragment of its pathway.

reaction | equation | compartment | EC | gene rule | PMID
phenylacetate,[reduced NADPH---hemoprotein reductase]:oxygen oxidoreductase (2-hydroxylating) | H+ + NADPH + O2 + Phenylacetic acid -> 2-Hydroxyphenylacetate + H2O + NADP+ | cytosol | 1.14.14.54 | GMM42362.1 | -
PHEPYRAT | L-Phenylalanine + Pyruvate <-> L-Alanine + Phenylpyruvate | cytosol | - | GMM42417.1 | -
Phenylpyruvate:oxygen oxidoreductase (hydroxylating,decarboxylating) | O2 + Phenylpyruvate -> 2-Hydroxyphenylacetate + CO2 | cytosol | 1.13.11.27 | GMM43290.1 | -

Genes: GMM42362.1, GMM43290.1, GMM42417.1

Subsystem: Phenylalanine metabolism